# Cardiolipin Biosynthesis CL(22:5(4Z,7Z,10Z,13Z,16Z)/22:5(7Z,10Z,13Z,16Z,19Z)/22:6(4Z,7Z,10Z,13Z,16Z,19Z)/22:5(7Z,10Z,13Z,16Z,19Z)) (SMP0030017, PW030895)

Organism: Homo sapiens
Category: Metabolic

## Description
Cardiolipin (CL) is an important component of the inner mitochondrial membrane where it constitutes about 20% of the total lipid composition. It is essential for the optimal function of numerous enzymes that are involved in mitochondrial energy metabolism. (Wikipedia) Cardiolipin biosynthesis occurs mainly in the mitochondria, but there also exists an alternative synthesis route for CDP-diacylglycerol that takes place in the endoplasmic reticulum. This second route may supplement this pathway. All membrane-localized enzymes are coloured dark green in the image. First, dihydroxyacetone phosphate (or glycerone phosphate) from glycolysis is used by the cytosolic enzyme glycerol-3-phosphate dehydrogenase [NAD(+)] to synthesize sn-glycerol 3-phosphate. Second, the mitochondrial outer membrane enzyme glycerol-3-phosphate acyltransferase esterifies an acyl-group to the sn-1 position of sn-glycerol 3-phosphate to form 1-acyl-sn-glycerol 3-phosphate (lysophosphatidic acid or LPA). Third, the enzyme 1-acyl-sn-glycerol-3-phosphate acyltransferase converts LPA into phosphatidic acid (PA or 1,2-diacyl-sn-glycerol 3-phosphate) by esterifying an acyl-group to the sn-2 position of the glycerol backbone. PA is then transferred to the inner mitochondrial membrane to continue cardiolipin synthesis. Fourth, magnesium-dependent phosphatidate cytidylyltransferase catalyzes the conversion of PA into CDP-diacylglycerol. Fifth, CDP-diacylglycerol--glycerol-3-phosphate 3-phosphatidyltransferase synthesizes phosphatidylglycerophosphate (PGP). Sixth, phosphatidylglycerophosphatase and protein-tyrosine phosphatase dephosphorylates PGP to form phosphatidylglycerol (PG). Last, cardiolipin synthase catalyzes the synthesis of cardiolipin by transferring a phosphatidyl group from a second CDP-diacylglycerol to PG. It requires a divalent metal cation cofactor.

## Proteins
Phosphatidate cytidylyltransferase 2 (CDS2, O95674); Cardiolipin synthase (CRLS1, Q9UJA2); CDP-diacylglycerol--glycerol-3-phosphate 3-phosphatidyltransferase, mitochondrial (PGS1, Q32NB8); Glycerol-3-phosphate acyltransferase 1, mitochondrial (GPAM, Q9HCL2); Glycerol-3-phosphate dehydrogenase [NAD(+)], cytoplasmic (GPD1, P21695); Phosphatidylglycerophosphatase and protein-tyrosine phosphatase 1 (PTPMT1, Q8WUK0); 1-acyl-sn-glycerol-3-phosphate acyltransferase epsilon (AGPAT5, Q9NUQ2)

## Metabolites
CDP-DG(22:5(4Z,7Z,10Z,13Z,16Z)/22:5(7Z,10Z,13Z,16Z,19Z)); CDP-DG(22:6(4Z,7Z,10Z,13Z,16Z,19Z)/22:5(7Z,10Z,13Z,16Z,19Z)); CL(22:5(4Z,7Z,10Z,13Z,16Z)/22:5(7Z,10Z,13Z,16Z,19Z)/22:6(4Z,7Z,10Z,13Z,16Z,19Z)/22:5(7Z,10Z,13Z,16Z,19Z)); Clupanodonoyl-CoA; Coenzyme A; Cytidine monophosphate; Cytidine triphosphate; Dihydroxyacetone phosphate; Glycerol 3-phosphate; Hydrogen Ion; LPA(22:5(4Z,7Z,10Z,13Z,16Z)/0:0); NAD; NADH; Osbondoyl-CoA; PA(22:5(4Z,7Z,10Z,13Z,16Z)/22:5(7Z,10Z,13Z,16Z,19Z)); PG(22:5(4Z,7Z,10Z,13Z,16Z)/22:5(7Z,10Z,13Z,16Z,19Z)); PGP(22:5(4Z,7Z,10Z,13Z,16Z)/22:5(7Z,10Z,13Z,16Z,19Z)); Phosphate; Pyrophosphate; Water

## Steps
1. NADH + Dihydroxyacetone phosphate + Hydrogen Ion => NAD + Glycerol 3-phosphate; enzyme: Glycerol-3-phosphate dehydrogenase [NAD(+)], cytoplasmic (GPD1)
2. Osbondoyl-CoA + Glycerol 3-phosphate => Coenzyme A + LPA(22:5(4Z,7Z,10Z,13Z,16Z)/0:0); enzyme: Glycerol-3-phosphate acyltransferase 1, mitochondrial (GPAM)
3. Clupanodonoyl-CoA + LPA(22:5(4Z,7Z,10Z,13Z,16Z)/0:0) => Coenzyme A + PA(22:5(4Z,7Z,10Z,13Z,16Z)/22:5(7Z,10Z,13Z,16Z,19Z)); enzyme: 1-acyl-sn-glycerol-3-phosphate acyltransferase epsilon (AGPAT5)
4. Cytidine triphosphate + PA(22:5(4Z,7Z,10Z,13Z,16Z)/22:5(7Z,10Z,13Z,16Z,19Z)) => Pyrophosphate + CDP-DG(22:5(4Z,7Z,10Z,13Z,16Z)/22:5(7Z,10Z,13Z,16Z,19Z)); enzyme: Phosphatidate cytidylyltransferase 2 (CDS2); EC 2.7.7.41
5. CDP-DG(22:5(4Z,7Z,10Z,13Z,16Z)/22:5(7Z,10Z,13Z,16Z,19Z)) + Glycerol 3-phosphate => Cytidine monophosphate + PGP(22:5(4Z,7Z,10Z,13Z,16Z)/22:5(7Z,10Z,13Z,16Z,19Z)); enzyme: CDP-diacylglycerol--glycerol-3-phosphate 3-phosphatidyltransferase, mitochondrial (PGS1); EC 2.7.8.5
6. Water + PGP(22:5(4Z,7Z,10Z,13Z,16Z)/22:5(7Z,10Z,13Z,16Z,19Z)) => Phosphate + PG(22:5(4Z,7Z,10Z,13Z,16Z)/22:5(7Z,10Z,13Z,16Z,19Z)); enzyme: Phosphatidylglycerophosphatase and protein-tyrosine phosphatase 1 (PTPMT1)
7. PG(22:5(4Z,7Z,10Z,13Z,16Z)/22:5(7Z,10Z,13Z,16Z,19Z)) + CDP-DG(22:6(4Z,7Z,10Z,13Z,16Z,19Z)/22:5(7Z,10Z,13Z,16Z,19Z)) => Cytidine monophosphate + CL(22:5(4Z,7Z,10Z,13Z,16Z)/22:5(7Z,10Z,13Z,16Z,19Z)/22:6(4Z,7Z,10Z,13Z,16Z,19Z)/22:5(7Z,10Z,13Z,16Z,19Z)); enzyme: Cardiolipin synthase (CRLS1)

## Linked pathways
Glycolysis via Dihydroxyacetone phosphate

## References
PMID 16678169, PMID 21173190, PMID 22409430, PMID 18238778, PMID 16460752, PMID 24549054, PMID 7772607, PMID 14702039, PMID 17974005